Nucleotides and nucleic acids in an organism or community that the file does not name
Subsystem of SRR9274826.asm1 (Gibbons-Lab/2021_microbiome_course_data), a genome-scale metabolic model of an organism or community that the file does not name. It holds 8 reactions and 3 genes.
The model file names no subsystems; reactions are grouped by the subsystem or pathway that their identifiers have in BiGG, VMH, KEGG or MetaCyc, so a group may be only a fragment of its pathway.

1. NAD kinase  GTP (NADK1), EC 2.7.1.23
   GTP + NAD+ -> GDP + H+ + NADP+  (cytosol)
   Genes: k141_18_61

2. NAD kinase  dATP (NADK2), EC 2.7.1.23
   DATP + NAD+ -> DADP + H+ + NADP+  (cytosol)
   Genes: k141_18_61

3. NAD kinase  dGTP (NADK3), EC 2.7.1.23
   DGTP + NAD+ -> DGDP + H+ + NADP+  (cytosol)
   Genes: k141_18_61

4. NAD kinase  dCTP (NADK4), EC 2.7.1.23
   DCTP + NAD+ -> DCDP + H+ + NADP+  (cytosol)
   Genes: k141_18_61

5. NAD kinase  dTTP (NADK5), EC 2.7.1.23
   DTTP + NAD+ -> DTDP + H+ + NADP+  (cytosol)
   Genes: k141_18_61

6. Phosphoribosylformylglycinamidine synthase (PRFGS_1), EC 6.3.5.3
   ATP + N2-Formyl-N1-(5-phospho-D-ribosyl)glycinamide + L-Glutamine + H2O -> ADP + 2-(Formamido)-N1-(5-phospho-D-ribosyl)acetamidine + L-Glutamate + 2 H+ + Phosphate  (cytosol)
   Genes: k141_54_111

7. Phosphoribosylaminoimidazole synthetase (PRAIS_1), EC 6.3.3.1
   ATP + 2-(Formamido)-N1-(5-phospho-D-ribosyl)acetamidine -> ADP + 5-amino-1-(5-phospho-D-ribosyl)imidazole + H+ + Phosphate  (cytosol)
   Genes: k141_54_95

8. Uricase (URIC), EC 1.7.3.3
   2 H2O + O2 + Urate -> Allantoin + CO2 + Hydrogen peroxide  (cytosol)

Genes: k141_18_61, k141_54_95, k141_54_111